1170318.3 (emmamglass/PATHGENN): Alanine, aspartate and glutamate metabolism
Organism: Cutibacterium avidum 44067
17 reactions and 20 genes.
The model file names no subsystems; reactions are grouped by the subsystem or pathway that their identifiers have in BiGG, VMH, KEGG or MetaCyc, so a group may be only a fragment of its pathway.
Identifiers like pra:PALO_10180 are KEGG genes, often of other species, which seem to stand in for this genome's matching genes.

- 4-Oxobutanoate + H2O + NADP ⇌ NADPH + Succinate + 2 H+ in the cytosol. Succinate-Semialdehyde Dehydrogenase (Nad(P)+) (EC 1.2.1.16, 1.2.1.79), encoded by pra:PALO_10180.
- H2O + NAD + 4-Oxobutanoate ⇌ NADH + Succinate + 2 H+ in the cytosol. Succinate-semialdehyde dehydrogenase (EC 1.2.1.16, 1.2.1.24), encoded by pra:PALO_10180.
- 2 H2O + NADP + 1-Pyrroline-5-carboxylate ⇌ NADPH + L-Glutamate + H+ in the cytosol. (S)-1-Pyrroline-5-Carboxylate:Nadp+ Oxidoreductase (EC 1.5.1.12), encoded by rcp:RCAP_rcc02647.
- ATP + NH3 + L-Glutamate → ADP + Phosphate + L-Glutamine + H+ in the cytosol. Glutamate-Ammonia Ligase (EC 6.3.1.2), encoded by pra:PALO_07425 or pra:PALO_07465.
- NADP + 2 L-Glutamate ⇌ NADPH + 2-Oxoglutarate + L-Glutamine + H+ in the cytosol. GOGAT (EC 1.4.1.13), encoded by pra:PALO_05260 or dtn:DTL3_1652 or pra:PALO_05265.
- H2O + NADP + L-Glutamate ⇌ NADPH + NH3 + 2-Oxoglutarate + H+ in the cytosol. Glutamate Dehydrogenase 2 (EC 1.4.1.3, 1.4.1.4), encoded by pra:PALO_05260 or dtn:DTL3_1652 or pra:PALO_05265 or pra:PALO_03420.
- H2O + NAD + L-Glutamate ⇌ NADH + NH3 + 2-Oxoglutarate + H+ in the cytosol. L-Glutamate:NAD+ oxidoreductase (deaminating) (EC 1.4.1.2, 1.4.1.3, 1.4.1.4), encoded by pra:PALO_04440.
- H2O + L-Glutamine → NH3 + L-Glutamate in the cytosol. GLUN (EC 3.5.1.2, 3.5.1.38, 6.3.5.4), encoded by haxi:HAALTHF_04080n or pra:PALO_06060 or pra:PALO_06055.
- 2 H2O + NAD + 1-Pyrroline-5-carboxylate ⇌ NADH + L-Glutamate + H+ in the cytosol. 1-Pyrroline-5-Carboxylate Dehydrogenase (EC 1.5.1.12), encoded by rcp:RCAP_rcc02647.
- L-Glutamine + D-fructose-6-phosphate ⇌ L-Glutamate + D-Glucosamine phosphate in the cytosol. Glucosamine--Fructose-6-Phosphate Aminotransferase (Isomerizing) (EC 2.6.1.16), encoded by pra:PALO_02000.
- H2O + ATP + L-Aspartate + L-Glutamine → PPi + AMP + L-Glutamate + 2 H+ + L-Asparagine in the cytosol. L-aspartate:L-glutamine amido-ligase (AMP-forming) (EC 6.3.5.4), no gene assigned.
- L-Asparagine + H2O → NH3 + L-Aspartate in the cytosol. ASNN (EC 3.5.1.1, 3.5.1.38), encoded by oan:Oant_0630 or pra:PALO_08730.
- L-Aspartate + Citrulline + ATP → L-Argininosuccinate + PPi + AMP + 2 H+ in the cytosol. ARGSS (EC 6.3.4.5), encoded by pra:PALO_11290.
- L-Argininosuccinate ⇌ L-Arginine + Fumarate in the cytosol. 2-(Nomega-L-arginino)succinate arginine-lyase (fumarate-forming) (EC 4.3.2.1), encoded by pra:PALO_04340.
- L-Aspartate ⇌ NH3 + Fumarate in the cytosol. L-Aspartate ammonia-lyase (EC 3.5.1.38, 4.3.1.1), encoded by pac:PPA0094.
- H2O + O2 + L-Aspartate → NH3 + H2O2 + Oxaloacetate in the cytosol. L-ASPARTATE-OXIDASE-RXN (EC 1.4.3.16, 1.4.3.2), encoded by pra:PALO_06300.
- H2O + NAD + L-Alanine ⇌ NADH + NH3 + Pyruvate + H+ in the cytosol. L-Alanine:NAD+ oxidoreductase (deaminating) (EC 1.4.1.1), encoded by pra:PALO_10925.

Genes: pra:PALO_11290, pra:PALO_07425, pra:PALO_07465, pra:PALO_10180, pac:PPA0094, rcp:RCAP_rcc02647, pra:PALO_05260, dtn:DTL3_1652, pra:PALO_05265, pra:PALO_03420, haxi:HAALTHF_04080n, pra:PALO_06060, pra:PALO_06055, pra:PALO_04340, pra:PALO_04440, pra:PALO_02000, oan:Oant_0630, pra:PALO_08730, pra:PALO_06300, pra:PALO_10925